One subsystem of lane122s000542_bin.1.s (franciscozorrilla/soil_auxo), a genome-scale metabolic model of an organism or community that the file does not name: 4 reactions and 3 genes.
The model file names no subsystems; reactions are grouped by the subsystem or pathway that their identifiers have in BiGG, VMH, KEGG or MetaCyc, so a group may be only a fragment of its pathway.

reaction | equation | compartment | EC | gene rule | PMID
2-Oxogluterate dehydrogenase | 2-Oxoglutarate + Coenzyme A + Nicotinamide adenine dinucleotide -> CO2 + Nicotinamide adenine dinucleotide - reduced + Succinyl-CoA | cytosol | 1.2.1.52, 1.2.4.2, 1.8.1.4, 2.3.1.61 | NODE_2_length_640104_cov_155_374550_212 | -
Malate dehydrogenase | L-Malate + Nicotinamide adenine dinucleotide <-> H+ + Nicotinamide adenine dinucleotide - reduced + Oxaloacetate | cytosol | 1.1.1.299, 1.1.1.37 | NODE_1_length_931149_cov_187_710032_392 | -
Malate dehydrogenase (ubiquinone 8 as acceptor) | L-Malate + Ubiquinone-8 -> Oxaloacetate + Ubiquinol-8 | cytosol | - | NODE_4_length_302355_cov_185_326345_256 | -
Malate dehydrogenase (menaquinone 8 as acceptor) | L-Malate + Menaquinone 8 -> Menaquinol 8 + Oxaloacetate | cytosol | - | NODE_4_length_302355_cov_185_326345_256 | -

Genes: NODE_2_length_640104_cov_155_374550_212, NODE_1_length_931149_cov_187_710032_392, NODE_4_length_302355_cov_185_326345_256

Subsystem: Citric Acid Cycle